One subsystem of Model Exported from COBRA Toolbox (emilpaulitz/PCM), a genome-scale metabolic model of an organism or community that the file does not name: 5926 reactions and 125 genes (part 132 of 225).

3767. photosystem II, EC 1.10.3.9
   2 H2O, water [chloroplast] + 4 H+, proton [chloroplast] + 4 Photon [chloroplast] + 2 Plastoquinone-9 [chloroplast] + 0.00847227 prot_G00024 [chloroplast] + 0.00585607 prot_G00137 [chloroplast] + 0.00852701 prot_G00232 [chloroplast] + 0.0043989 prot_G00284 [chloroplast] + 0.00411388 prot_G00503 [chloroplast] + 0.00354605 prot_G00579 [chloroplast] + 0.0105973 prot_G00800 [chloroplast] + 0.00334461 prot_G00816 [chloroplast] + 0.00721216 prot_G01079 [chloroplast] + 0.0170967 prot_G01639 [chloroplast] + 0.0033811 prot_G01722 [chloroplast] + 0.0118793 prot_G01726 [chloroplast] + 0.014829 prot_G01779 [chloroplast] + 0.0144323 prot_P56761 [chloroplast] + 0.00342562 prot_P56779 [chloroplast] + 0.00150243 prot_P56781 [chloroplast] + 0.0025454 prot_P56782 [chloroplast] + 0.00239724 prot_P56790 [chloroplast] + 0.00163125 prot_P60129 [chloroplast] + 0.00139477 prot_P61839 [chloroplast] + 0.00161446 prot_P62095 [chloroplast] + 0.00152104 prot_P62100 [chloroplast] + 0.00138054 prot_P62109 [chloroplast] + 0.00172321 prot_P62113 [chloroplast] -> O2, oxygen [chloroplast] + 4 H+, proton [thylakoidLumen] + 2 Plastoquinol-9 [chloroplast]
   Genes: ATTanz_1_CG10040 and ATTanz_1_CG10430 and ATTanz_1_CG10930 and ATTanz_1_CG11460 and ATTanz_1_1G15490 and ATTanz_1_1G42390 and ATTanz_1_1G59910 and ATTanz_1_1G70640 and ATTanz_1_2G14190 and ATTanz_1_2G29960 and ATTanz_1_3G30260 and ATTanz_1_3G46540 and ATTanz_1_4G28350 and AtCg00070 and AtCg00080 and AtCg00220 and AtCg00270 and AtCg00300 and AtCg00550 and AtCg00560 and AtCg00570 and AtCg00580 and AtCg00690 and AtCg00700
   KEGG R09503; MetaNetX MNXR112923

3768. photosystem II, EC 1.10.3.9
   2 H2O, water [chloroplast] + 4 H+, proton [chloroplast] + 4 Photon [chloroplast] + 2 Plastoquinone-9 [chloroplast] + 0.00847227 prot_G00024 [chloroplast] + 0.00585607 prot_G00137 [chloroplast] + 0.00852701 prot_G00232 [chloroplast] + 0.0043989 prot_G00284 [chloroplast] + 0.00411388 prot_G00503 [chloroplast] + 0.00354605 prot_G00579 [chloroplast] + 0.00334461 prot_G00816 [chloroplast] + 0.00721216 prot_G01079 [chloroplast] + 0.0106338 prot_G01365 [chloroplast] + 0.0033811 prot_G01664 [chloroplast] + 0.0266649 prot_G01696 [chloroplast] + 0.0118793 prot_G01706 [chloroplast] + 0.0170967 prot_G01731 [chloroplast] + 0.0144323 prot_P56761 [chloroplast] + 0.00342562 prot_P56779 [chloroplast] + 0.00150243 prot_P56781 [chloroplast] + 0.0025454 prot_P56782 [chloroplast] + 0.00239724 prot_P56790 [chloroplast] + 0.00163125 prot_P60129 [chloroplast] + 0.00139477 prot_P61839 [chloroplast] + 0.00161446 prot_P62095 [chloroplast] + 0.00152104 prot_P62100 [chloroplast] + 0.00138054 prot_P62109 [chloroplast] + 0.00172321 prot_P62113 [chloroplast] -> O2, oxygen [chloroplast] + 4 H+, proton [thylakoidLumen] + 2 Plastoquinol-9 [chloroplast]
   Genes: ATTanz_1_CG10190 and ATTanz_1_CG10590 and ATTanz_1_CG11260 and ATTanz_1_CG11450 and ATTanz_1_1G15490 and ATTanz_1_1G42390 and ATTanz_1_1G59910 and ATTanz_1_1G70640 and ATTanz_1_2G14190 and ATTanz_1_2G29960 and ATTanz_1_3G30260 and ATTanz_1_4G28350 and ATTanz_1_5G66040 and AtCg00070 and AtCg00080 and AtCg00220 and AtCg00270 and AtCg00300 and AtCg00550 and AtCg00560 and AtCg00570 and AtCg00580 and AtCg00690 and AtCg00700
   KEGG R09503; MetaNetX MNXR112923

3769. photosystem II, EC 1.10.3.9
   2 H2O, water [chloroplast] + 4 H+, proton [chloroplast] + 4 Photon [chloroplast] + 2 Plastoquinone-9 [chloroplast] + 0.00847227 prot_G00024 [chloroplast] + 0.00585607 prot_G00137 [chloroplast] + 0.00852701 prot_G00232 [chloroplast] + 0.0043989 prot_G00284 [chloroplast] + 0.00411388 prot_G00503 [chloroplast] + 0.00354605 prot_G00579 [chloroplast] + 0.0105973 prot_G00800 [chloroplast] + 0.00334461 prot_G00816 [chloroplast] + 0.00721216 prot_G01079 [chloroplast] + 0.0162694 prot_G01576 [chloroplast] + 0.0106965 prot_G01588 [chloroplast] + 0.0266649 prot_G01619 [chloroplast] + 0.0033811 prot_G01664 [chloroplast] + 0.0144323 prot_P56761 [chloroplast] + 0.00342562 prot_P56779 [chloroplast] + 0.00150243 prot_P56781 [chloroplast] + 0.0025454 prot_P56782 [chloroplast] + 0.00239724 prot_P56790 [chloroplast] + 0.00163125 prot_P60129 [chloroplast] + 0.00139477 prot_P61839 [chloroplast] + 0.00161446 prot_P62095 [chloroplast] + 0.00152104 prot_P62100 [chloroplast] + 0.00138054 prot_P62109 [chloroplast] + 0.00172321 prot_P62113 [chloroplast] -> O2, oxygen [chloroplast] + 4 H+, proton [thylakoidLumen] + 2 Plastoquinol-9 [chloroplast]
   Genes: ATTanz_1_CG10360 and ATTanz_1_CG10500 and ATTanz_1_CG10730 and ATTanz_1_CG11260 and ATTanz_1_1G15490 and ATTanz_1_1G42390 and ATTanz_1_1G59910 and ATTanz_1_1G70640 and ATTanz_1_2G14190 and ATTanz_1_2G29960 and ATTanz_1_3G30260 and ATTanz_1_3G46540 and ATTanz_1_4G28350 and AtCg00070 and AtCg00080 and AtCg00220 and AtCg00270 and AtCg00300 and AtCg00550 and AtCg00560 and AtCg00570 and AtCg00580 and AtCg00690 and AtCg00700
   KEGG R09503; MetaNetX MNXR112923

3770. photosystem II, EC 1.10.3.9
   2 H2O, water [chloroplast] + 4 H+, proton [chloroplast] + 4 Photon [chloroplast] + 2 Plastoquinone-9 [chloroplast] + 0.00847227 prot_G00024 [chloroplast] + 0.00585607 prot_G00137 [chloroplast] + 0.00852701 prot_G00232 [chloroplast] + 0.0043989 prot_G00284 [chloroplast] + 0.00411388 prot_G00503 [chloroplast] + 0.00354605 prot_G00579 [chloroplast] + 0.0105973 prot_G00800 [chloroplast] + 0.00334461 prot_G00816 [chloroplast] + 0.00721216 prot_G01079 [chloroplast] + 0.0170967 prot_G01601 [chloroplast] + 0.0033811 prot_G01636 [chloroplast] + 0.0266649 prot_G01696 [chloroplast] + 0.0118793 prot_G01706 [chloroplast] + 0.0144323 prot_P56761 [chloroplast] + 0.00342562 prot_P56779 [chloroplast] + 0.00150243 prot_P56781 [chloroplast] + 0.0025454 prot_P56782 [chloroplast] + 0.00239724 prot_P56790 [chloroplast] + 0.00163125 prot_P60129 [chloroplast] + 0.00139477 prot_P61839 [chloroplast] + 0.00161446 prot_P62095 [chloroplast] + 0.00152104 prot_P62100 [chloroplast] + 0.00138054 prot_P62109 [chloroplast] + 0.00172321 prot_P62113 [chloroplast] -> O2, oxygen [chloroplast] + 4 H+, proton [thylakoidLumen] + 2 Plastoquinol-9 [chloroplast]
   Genes: ATTanz_1_CG10190 and ATTanz_1_CG10590 and ATTanz_1_CG11030 and ATTanz_1_CG11040 and ATTanz_1_1G15490 and ATTanz_1_1G42390 and ATTanz_1_1G59910 and ATTanz_1_1G70640 and ATTanz_1_2G14190 and ATTanz_1_2G29960 and ATTanz_1_3G30260 and ATTanz_1_3G46540 and ATTanz_1_4G28350 and AtCg00070 and AtCg00080 and AtCg00220 and AtCg00270 and AtCg00300 and AtCg00550 and AtCg00560 and AtCg00570 and AtCg00580 and AtCg00690 and AtCg00700
   KEGG R09503; MetaNetX MNXR112923

3771. photosystem II, EC 1.10.3.9
   2 H2O, water [chloroplast] + 4 H+, proton [chloroplast] + 4 Photon [chloroplast] + 2 Plastoquinone-9 [chloroplast] + 0.00847227 prot_G00024 [chloroplast] + 0.00585607 prot_G00137 [chloroplast] + 0.00852701 prot_G00232 [chloroplast] + 0.0043989 prot_G00284 [chloroplast] + 0.00411388 prot_G00503 [chloroplast] + 0.00354605 prot_G00579 [chloroplast] + 0.0105973 prot_G00800 [chloroplast] + 0.00334461 prot_G00816 [chloroplast] + 0.00721216 prot_G01079 [chloroplast] + 0.0118793 prot_G01575 [chloroplast] + 0.0170967 prot_G01717 [chloroplast] + 0.0033811 prot_G01740 [chloroplast] + 0.014829 prot_G01779 [chloroplast] + 0.0144323 prot_P56761 [chloroplast] + 0.00342562 prot_P56779 [chloroplast] + 0.00150243 prot_P56781 [chloroplast] + 0.0025454 prot_P56782 [chloroplast] + 0.00239724 prot_P56790 [chloroplast] + 0.00163125 prot_P60129 [chloroplast] + 0.00139477 prot_P61839 [chloroplast] + 0.00161446 prot_P62095 [chloroplast] + 0.00152104 prot_P62100 [chloroplast] + 0.00138054 prot_P62109 [chloroplast] + 0.00172321 prot_P62113 [chloroplast] -> O2, oxygen [chloroplast] + 4 H+, proton [thylakoidLumen] + 2 Plastoquinol-9 [chloroplast]
   Genes: ATTanz_1_CG10110 and ATTanz_1_CG10430 and ATTanz_1_CG11150 and ATTanz_1_CG11160 and ATTanz_1_1G15490 and ATTanz_1_1G42390 and ATTanz_1_1G59910 and ATTanz_1_1G70640 and ATTanz_1_2G14190 and ATTanz_1_2G29960 and ATTanz_1_3G30260 and ATTanz_1_3G46540 and ATTanz_1_4G28350 and AtCg00070 and AtCg00080 and AtCg00220 and AtCg00270 and AtCg00300 and AtCg00550 and AtCg00560 and AtCg00570 and AtCg00580 and AtCg00690 and AtCg00700
   KEGG R09503; MetaNetX MNXR112923

3772. photosystem II, EC 1.10.3.9
   2 H2O, water [chloroplast] + 4 H+, proton [chloroplast] + 4 Photon [chloroplast] + 2 Plastoquinone-9 [chloroplast] + 0.00847227 prot_G00024 [chloroplast] + 0.00585607 prot_G00137 [chloroplast] + 0.00852701 prot_G00232 [chloroplast] + 0.0043989 prot_G00284 [chloroplast] + 0.00411388 prot_G00503 [chloroplast] + 0.00354605 prot_G00579 [chloroplast] + 0.0105973 prot_G00800 [chloroplast] + 0.00334461 prot_G00816 [chloroplast] + 0.00721216 prot_G01079 [chloroplast] + 0.0266649 prot_G01619 [chloroplast] + 0.0170967 prot_G01717 [chloroplast] + 0.0118793 prot_G01726 [chloroplast] + 0.0033811 prot_G01740 [chloroplast] + 0.0144323 prot_P56761 [chloroplast] + 0.00342562 prot_P56779 [chloroplast] + 0.00150243 prot_P56781 [chloroplast] + 0.0025454 prot_P56782 [chloroplast] + 0.00239724 prot_P56790 [chloroplast] + 0.00163125 prot_P60129 [chloroplast] + 0.00139477 prot_P61839 [chloroplast] + 0.00161446 prot_P62095 [chloroplast] + 0.00152104 prot_P62100 [chloroplast] + 0.00138054 prot_P62109 [chloroplast] + 0.00172321 prot_P62113 [chloroplast] -> O2, oxygen [chloroplast] + 4 H+, proton [thylakoidLumen] + 2 Plastoquinol-9 [chloroplast]
   Genes: ATTanz_1_CG10040 and ATTanz_1_CG10500 and ATTanz_1_CG11150 and ATTanz_1_CG11160 and ATTanz_1_1G15490 and ATTanz_1_1G42390 and ATTanz_1_1G59910 and ATTanz_1_1G70640 and ATTanz_1_2G14190 and ATTanz_1_2G29960 and ATTanz_1_3G30260 and ATTanz_1_3G46540 and ATTanz_1_4G28350 and AtCg00070 and AtCg00080 and AtCg00220 and AtCg00270 and AtCg00300 and AtCg00550 and AtCg00560 and AtCg00570 and AtCg00580 and AtCg00690 and AtCg00700
   KEGG R09503; MetaNetX MNXR112923

3773. photosystem II, EC 1.10.3.9
   2 H2O, water [chloroplast] + 4 H+, proton [chloroplast] + 4 Photon [chloroplast] + 2 Plastoquinone-9 [chloroplast] + 0.00847227 prot_G00024 [chloroplast] + 0.00585607 prot_G00137 [chloroplast] + 0.00852701 prot_G00232 [chloroplast] + 0.0043989 prot_G00284 [chloroplast] + 0.00411388 prot_G00503 [chloroplast] + 0.00354605 prot_G00579 [chloroplast] + 0.0105973 prot_G00800 [chloroplast] + 0.00334461 prot_G00816 [chloroplast] + 0.00721216 prot_G01079 [chloroplast] + 0.0162694 prot_G01576 [chloroplast] + 0.0106965 prot_G01588 [chloroplast] + 0.0266649 prot_G01696 [chloroplast] + 0.0033811 prot_G01740 [chloroplast] + 0.0144323 prot_P56761 [chloroplast] + 0.00342562 prot_P56779 [chloroplast] + 0.00150243 prot_P56781 [chloroplast] + 0.0025454 prot_P56782 [chloroplast] + 0.00239724 prot_P56790 [chloroplast] + 0.00163125 prot_P60129 [chloroplast] + 0.00139477 prot_P61839 [chloroplast] + 0.00161446 prot_P62095 [chloroplast] + 0.00152104 prot_P62100 [chloroplast] + 0.00138054 prot_P62109 [chloroplast] + 0.00172321 prot_P62113 [chloroplast] -> O2, oxygen [chloroplast] + 4 H+, proton [thylakoidLumen] + 2 Plastoquinol-9 [chloroplast]
   Genes: ATTanz_1_CG10360 and ATTanz_1_CG10590 and ATTanz_1_CG10730 and ATTanz_1_CG11160 and ATTanz_1_1G15490 and ATTanz_1_1G42390 and ATTanz_1_1G59910 and ATTanz_1_1G70640 and ATTanz_1_2G14190 and ATTanz_1_2G29960 and ATTanz_1_3G30260 and ATTanz_1_3G46540 and ATTanz_1_4G28350 and AtCg00070 and AtCg00080 and AtCg00220 and AtCg00270 and AtCg00300 and AtCg00550 and AtCg00560 and AtCg00570 and AtCg00580 and AtCg00690 and AtCg00700
   KEGG R09503; MetaNetX MNXR112923

3774. photosystem II, EC 1.10.3.9
   2 H2O, water [chloroplast] + 4 H+, proton [chloroplast] + 4 Photon [chloroplast] + 2 Plastoquinone-9 [chloroplast] + 0.00847227 prot_G00024 [chloroplast] + 0.00585607 prot_G00137 [chloroplast] + 0.00852701 prot_G00232 [chloroplast] + 0.0043989 prot_G00284 [chloroplast] + 0.00411388 prot_G00503 [chloroplast] + 0.00354605 prot_G00579 [chloroplast] + 0.0105973 prot_G00800 [chloroplast] + 0.00334461 prot_G00816 [chloroplast] + 0.00721216 prot_G01079 [chloroplast] + 0.0118793 prot_G01575 [chloroplast] + 0.0033811 prot_G01636 [chloroplast] + 0.0266649 prot_G01698 [chloroplast] + 0.0170967 prot_G01717 [chloroplast] + 0.0144323 prot_P56761 [chloroplast] + 0.00342562 prot_P56779 [chloroplast] + 0.00150243 prot_P56781 [chloroplast] + 0.0025454 prot_P56782 [chloroplast] + 0.00239724 prot_P56790 [chloroplast] + 0.00163125 prot_P60129 [chloroplast] + 0.00139477 prot_P61839 [chloroplast] + 0.00161446 prot_P62095 [chloroplast] + 0.00152104 prot_P62100 [chloroplast] + 0.00138054 prot_P62109 [chloroplast] + 0.00172321 prot_P62113 [chloroplast] -> O2, oxygen [chloroplast] + 4 H+, proton [thylakoidLumen] + 2 Plastoquinol-9 [chloroplast]
   Genes: ATTanz_1_CG10110 and ATTanz_1_CG10540 and ATTanz_1_CG11040 and ATTanz_1_CG11150 and ATTanz_1_1G15490 and ATTanz_1_1G42390 and ATTanz_1_1G59910 and ATTanz_1_1G70640 and ATTanz_1_2G14190 and ATTanz_1_2G29960 and ATTanz_1_3G30260 and ATTanz_1_3G46540 and ATTanz_1_4G28350 and AtCg00070 and AtCg00080 and AtCg00220 and AtCg00270 and AtCg00300 and AtCg00550 and AtCg00560 and AtCg00570 and AtCg00580 and AtCg00690 and AtCg00700
   KEGG R09503; MetaNetX MNXR112923

3775. photosystem II, EC 1.10.3.9
   2 H2O, water [chloroplast] + 4 H+, proton [chloroplast] + 4 Photon [chloroplast] + 2 Plastoquinone-9 [chloroplast] + 0.00847227 prot_G00024 [chloroplast] + 0.00585607 prot_G00137 [chloroplast] + 0.00852701 prot_G00232 [chloroplast] + 0.0043989 prot_G00284 [chloroplast] + 0.00411388 prot_G00503 [chloroplast] + 0.00354605 prot_G00579 [chloroplast] + 0.0105973 prot_G00800 [chloroplast] + 0.00334461 prot_G00816 [chloroplast] + 0.00721216 prot_G01079 [chloroplast] + 0.0118793 prot_G01575 [chloroplast] + 0.0170967 prot_G01601 [chloroplast] + 0.0266649 prot_G01698 [chloroplast] + 0.0033811 prot_G01740 [chloroplast] + 0.0144323 prot_P56761 [chloroplast] + 0.00342562 prot_P56779 [chloroplast] + 0.00150243 prot_P56781 [chloroplast] + 0.0025454 prot_P56782 [chloroplast] + 0.00239724 prot_P56790 [chloroplast] + 0.00163125 prot_P60129 [chloroplast] + 0.00139477 prot_P61839 [chloroplast] + 0.00161446 prot_P62095 [chloroplast] + 0.00152104 prot_P62100 [chloroplast] + 0.00138054 prot_P62109 [chloroplast] + 0.00172321 prot_P62113 [chloroplast] -> O2, oxygen [chloroplast] + 4 H+, proton [thylakoidLumen] + 2 Plastoquinol-9 [chloroplast]
   Genes: ATTanz_1_CG10110 and ATTanz_1_CG10540 and ATTanz_1_CG11030 and ATTanz_1_CG11160 and ATTanz_1_1G15490 and ATTanz_1_1G42390 and ATTanz_1_1G59910 and ATTanz_1_1G70640 and ATTanz_1_2G14190 and ATTanz_1_2G29960 and ATTanz_1_3G30260 and ATTanz_1_3G46540 and ATTanz_1_4G28350 and AtCg00070 and AtCg00080 and AtCg00220 and AtCg00270 and AtCg00300 and AtCg00550 and AtCg00560 and AtCg00570 and AtCg00580 and AtCg00690 and AtCg00700
   KEGG R09503; MetaNetX MNXR112923

3776. photosystem II, EC 1.10.3.9
   2 H2O, water [chloroplast] + 4 H+, proton [chloroplast] + 4 Photon [chloroplast] + 2 Plastoquinone-9 [chloroplast] + 0.00847227 prot_G00024 [chloroplast] + 0.00585607 prot_G00137 [chloroplast] + 0.00852701 prot_G00232 [chloroplast] + 0.0043989 prot_G00284 [chloroplast] + 0.00411388 prot_G00503 [chloroplast] + 0.00354605 prot_G00579 [chloroplast] + 0.0105973 prot_G00800 [chloroplast] + 0.00334461 prot_G00816 [chloroplast] + 0.00721216 prot_G01079 [chloroplast] + 0.0033811 prot_G01568 [chloroplast] + 0.0118793 prot_G01575 [chloroplast] + 0.0170967 prot_G01673 [chloroplast] + 0.0266649 prot_G01698 [chloroplast] + 0.0144323 prot_P56761 [chloroplast] + 0.00342562 prot_P56779 [chloroplast] + 0.00150243 prot_P56781 [chloroplast] + 0.0025454 prot_P56782 [chloroplast] + 0.00239724 prot_P56790 [chloroplast] + 0.00163125 prot_P60129 [chloroplast] + 0.00139477 prot_P61839 [chloroplast] + 0.00161446 prot_P62095 [chloroplast] + 0.00152104 prot_P62100 [chloroplast] + 0.00138054 prot_P62109 [chloroplast] + 0.00172321 prot_P62113 [chloroplast] -> O2, oxygen [chloroplast] + 4 H+, proton [thylakoidLumen] + 2 Plastoquinol-9 [chloroplast]
   Genes: ATTanz_1_CG10110 and ATTanz_1_CG10540 and ATTanz_1_CG10940 and ATTanz_1_CG11250 and ATTanz_1_1G15490 and ATTanz_1_1G42390 and ATTanz_1_1G59910 and ATTanz_1_1G70640 and ATTanz_1_2G14190 and ATTanz_1_2G29960 and ATTanz_1_3G30260 and ATTanz_1_3G46540 and ATTanz_1_4G28350 and AtCg00070 and AtCg00080 and AtCg00220 and AtCg00270 and AtCg00300 and AtCg00550 and AtCg00560 and AtCg00570 and AtCg00580 and AtCg00690 and AtCg00700
   KEGG R09503; MetaNetX MNXR112923

3777. photosystem II, EC 1.10.3.9
   2 H2O, water [chloroplast] + 4 H+, proton [chloroplast] + 4 Photon [chloroplast] + 2 Plastoquinone-9 [chloroplast] + 0.00847227 prot_G00024 [chloroplast] + 0.00585607 prot_G00137 [chloroplast] + 0.00852701 prot_G00232 [chloroplast] + 0.0043989 prot_G00284 [chloroplast] + 0.00411388 prot_G00503 [chloroplast] + 0.00354605 prot_G00579 [chloroplast] + 0.0105973 prot_G00800 [chloroplast] + 0.00334461 prot_G00816 [chloroplast] + 0.00721216 prot_G01079 [chloroplast] + 0.0118793 prot_G01575 [chloroplast] + 0.0170967 prot_G01639 [chloroplast] + 0.0033811 prot_G01664 [chloroplast] + 0.0266649 prot_G01698 [chloroplast] + 0.0144323 prot_P56761 [chloroplast] + 0.00342562 prot_P56779 [chloroplast] + 0.00150243 prot_P56781 [chloroplast] + 0.0025454 prot_P56782 [chloroplast] + 0.00239724 prot_P56790 [chloroplast] + 0.00163125 prot_P60129 [chloroplast] + 0.00139477 prot_P61839 [chloroplast] + 0.00161446 prot_P62095 [chloroplast] + 0.00152104 prot_P62100 [chloroplast] + 0.00138054 prot_P62109 [chloroplast] + 0.00172321 prot_P62113 [chloroplast] -> O2, oxygen [chloroplast] + 4 H+, proton [thylakoidLumen] + 2 Plastoquinol-9 [chloroplast]
   Genes: ATTanz_1_CG10110 and ATTanz_1_CG10540 and ATTanz_1_CG10930 and ATTanz_1_CG11260 and ATTanz_1_1G15490 and ATTanz_1_1G42390 and ATTanz_1_1G59910 and ATTanz_1_1G70640 and ATTanz_1_2G14190 and ATTanz_1_2G29960 and ATTanz_1_3G30260 and ATTanz_1_3G46540 and ATTanz_1_4G28350 and AtCg00070 and AtCg00080 and AtCg00220 and AtCg00270 and AtCg00300 and AtCg00550 and AtCg00560 and AtCg00570 and AtCg00580 and AtCg00690 and AtCg00700
   KEGG R09503; MetaNetX MNXR112923

3778. photosystem II, EC 1.10.3.9
   2 H2O, water [chloroplast] + 4 H+, proton [chloroplast] + 4 Photon [chloroplast] + 2 Plastoquinone-9 [chloroplast] + 0.00847227 prot_G00024 [chloroplast] + 0.00585607 prot_G00137 [chloroplast] + 0.00852701 prot_G00232 [chloroplast] + 0.0043989 prot_G00284 [chloroplast] + 0.00411388 prot_G00503 [chloroplast] + 0.00354605 prot_G00579 [chloroplast] + 0.0105973 prot_G00800 [chloroplast] + 0.00334461 prot_G00816 [chloroplast] + 0.00721216 prot_G01079 [chloroplast] + 0.0118793 prot_G01575 [chloroplast] + 0.0162694 prot_G01576 [chloroplast] + 0.0266649 prot_G01698 [chloroplast] + 0.0033811 prot_G01722 [chloroplast] + 0.0144323 prot_P56761 [chloroplast] + 0.00342562 prot_P56779 [chloroplast] + 0.00150243 prot_P56781 [chloroplast] + 0.0025454 prot_P56782 [chloroplast] + 0.00239724 prot_P56790 [chloroplast] + 0.00163125 prot_P60129 [chloroplast] + 0.00139477 prot_P61839 [chloroplast] + 0.00161446 prot_P62095 [chloroplast] + 0.00152104 prot_P62100 [chloroplast] + 0.00138054 prot_P62109 [chloroplast] + 0.00172321 prot_P62113 [chloroplast] -> O2, oxygen [chloroplast] + 4 H+, proton [thylakoidLumen] + 2 Plastoquinol-9 [chloroplast]
   Genes: ATTanz_1_CG10110 and ATTanz_1_CG10540 and ATTanz_1_CG10730 and ATTanz_1_CG11460 and ATTanz_1_1G15490 and ATTanz_1_1G42390 and ATTanz_1_1G59910 and ATTanz_1_1G70640 and ATTanz_1_2G14190 and ATTanz_1_2G29960 and ATTanz_1_3G30260 and ATTanz_1_3G46540 and ATTanz_1_4G28350 and AtCg00070 and AtCg00080 and AtCg00220 and AtCg00270 and AtCg00300 and AtCg00550 and AtCg00560 and AtCg00570 and AtCg00580 and AtCg00690 and AtCg00700
   KEGG R09503; MetaNetX MNXR112923

3779. photosystem II, EC 1.10.3.9
   2 H2O, water [chloroplast] + 4 H+, proton [chloroplast] + 4 Photon [chloroplast] + 2 Plastoquinone-9 [chloroplast] + 0.00847227 prot_G00024 [chloroplast] + 0.00585607 prot_G00137 [chloroplast] + 0.00852701 prot_G00232 [chloroplast] + 0.0043989 prot_G00284 [chloroplast] + 0.00411388 prot_G00503 [chloroplast] + 0.00354605 prot_G00579 [chloroplast] + 0.00334461 prot_G00816 [chloroplast] + 0.00721216 prot_G01079 [chloroplast] + 0.0106338 prot_G01365 [chloroplast] + 0.0266649 prot_G01619 [chloroplast] + 0.0118793 prot_G01761 [chloroplast] + 0.0033811 prot_G01765 [chloroplast] + 0.0167511 prot_G01767 [chloroplast] + 0.0144323 prot_P56761 [chloroplast] + 0.00342562 prot_P56779 [chloroplast] + 0.00150243 prot_P56781 [chloroplast] + 0.0025454 prot_P56782 [chloroplast] + 0.00239724 prot_P56790 [chloroplast] + 0.00163125 prot_P60129 [chloroplast] + 0.00139477 prot_P61839 [chloroplast] + 0.00161446 prot_P62095 [chloroplast] + 0.00152104 prot_P62100 [chloroplast] + 0.00138054 prot_P62109 [chloroplast] + 0.00172321 prot_P62113 [chloroplast] -> O2, oxygen [chloroplast] + 4 H+, proton [thylakoidLumen] + 2 Plastoquinol-9 [chloroplast]
   Genes: ATTanz_1_CG10500 and ATTanz_1_CG11350 and ATTanz_1_CG11360 and ATTanz_1_CG12230 and ATTanz_1_1G15490 and ATTanz_1_1G42390 and ATTanz_1_1G59910 and ATTanz_1_1G70640 and ATTanz_1_2G14190 and ATTanz_1_2G29960 and ATTanz_1_3G30260 and ATTanz_1_4G28350 and ATTanz_1_5G66040 and AtCg00070 and AtCg00080 and AtCg00220 and AtCg00270 and AtCg00300 and AtCg00550 and AtCg00560 and AtCg00570 and AtCg00580 and AtCg00690 and AtCg00700
   KEGG R09503; MetaNetX MNXR112923

3780. photosystem II, EC 1.10.3.9
   2 H2O, water [chloroplast] + 4 H+, proton [chloroplast] + 4 Photon [chloroplast] + 2 Plastoquinone-9 [chloroplast] + 0.00847227 prot_G00024 [chloroplast] + 0.00585607 prot_G00137 [chloroplast] + 0.00852701 prot_G00232 [chloroplast] + 0.0043989 prot_G00284 [chloroplast] + 0.00411388 prot_G00503 [chloroplast] + 0.00354605 prot_G00579 [chloroplast] + 0.00334461 prot_G00816 [chloroplast] + 0.00721216 prot_G01079 [chloroplast] + 0.0106338 prot_G01365 [chloroplast] + 0.0170967 prot_G01673 [chloroplast] + 0.0266649 prot_G01696 [chloroplast] + 0.0118793 prot_G01706 [chloroplast] + 0.0033811 prot_G01722 [chloroplast] + 0.0144323 prot_P56761 [chloroplast] + 0.00342562 prot_P56779 [chloroplast] + 0.00150243 prot_P56781 [chloroplast] + 0.0025454 prot_P56782 [chloroplast] + 0.00239724 prot_P56790 [chloroplast] + 0.00163125 prot_P60129 [chloroplast] + 0.00139477 prot_P61839 [chloroplast] + 0.00161446 prot_P62095 [chloroplast] + 0.00152104 prot_P62100 [chloroplast] + 0.00138054 prot_P62109 [chloroplast] + 0.00172321 prot_P62113 [chloroplast] -> O2, oxygen [chloroplast] + 4 H+, proton [thylakoidLumen] + 2 Plastoquinol-9 [chloroplast]
   Genes: ATTanz_1_CG10190 and ATTanz_1_CG10590 and ATTanz_1_CG11250 and ATTanz_1_CG11460 and ATTanz_1_1G15490 and ATTanz_1_1G42390 and ATTanz_1_1G59910 and ATTanz_1_1G70640 and ATTanz_1_2G14190 and ATTanz_1_2G29960 and ATTanz_1_3G30260 and ATTanz_1_4G28350 and ATTanz_1_5G66040 and AtCg00070 and AtCg00080 and AtCg00220 and AtCg00270 and AtCg00300 and AtCg00550 and AtCg00560 and AtCg00570 and AtCg00580 and AtCg00690 and AtCg00700
   KEGG R09503; MetaNetX MNXR112923

3781. photosystem II, EC 1.10.3.9
   2 H2O, water [chloroplast] + 4 H+, proton [chloroplast] + 4 Photon [chloroplast] + 2 Plastoquinone-9 [chloroplast] + 0.00847227 prot_G00024 [chloroplast] + 0.00585607 prot_G00137 [chloroplast] + 0.00852701 prot_G00232 [chloroplast] + 0.0043989 prot_G00284 [chloroplast] + 0.00411388 prot_G00503 [chloroplast] + 0.00354605 prot_G00579 [chloroplast] + 0.0105973 prot_G00800 [chloroplast] + 0.00334461 prot_G00816 [chloroplast] + 0.00721216 prot_G01079 [chloroplast] + 0.0118793 prot_G01575 [chloroplast] + 0.0162694 prot_G01576 [chloroplast] + 0.0033811 prot_G01684 [chloroplast] + 0.014829 prot_G01779 [chloroplast] + 0.0144323 prot_P56761 [chloroplast] + 0.00342562 prot_P56779 [chloroplast] + 0.00150243 prot_P56781 [chloroplast] + 0.0025454 prot_P56782 [chloroplast] + 0.00239724 prot_P56790 [chloroplast] + 0.00163125 prot_P60129 [chloroplast] + 0.00139477 prot_P61839 [chloroplast] + 0.00161446 prot_P62095 [chloroplast] + 0.00152104 prot_P62100 [chloroplast] + 0.00138054 prot_P62109 [chloroplast] + 0.00172321 prot_P62113 [chloroplast] -> O2, oxygen [chloroplast] + 4 H+, proton [thylakoidLumen] + 2 Plastoquinol-9 [chloroplast]
   Genes: ATTanz_1_CG10110 and ATTanz_1_CG10430 and ATTanz_1_CG10730 and ATTanz_1_CG11570 and ATTanz_1_1G15490 and ATTanz_1_1G42390 and ATTanz_1_1G59910 and ATTanz_1_1G70640 and ATTanz_1_2G14190 and ATTanz_1_2G29960 and ATTanz_1_3G30260 and ATTanz_1_3G46540 and ATTanz_1_4G28350 and AtCg00070 and AtCg00080 and AtCg00220 and AtCg00270 and AtCg00300 and AtCg00550 and AtCg00560 and AtCg00570 and AtCg00580 and AtCg00690 and AtCg00700
   KEGG R09503; MetaNetX MNXR112923

3782. photosystem II, EC 1.10.3.9
   2 H2O, water [chloroplast] + 4 H+, proton [chloroplast] + 4 Photon [chloroplast] + 2 Plastoquinone-9 [chloroplast] + 0.00847227 prot_G00024 [chloroplast] + 0.00585607 prot_G00137 [chloroplast] + 0.00852701 prot_G00232 [chloroplast] + 0.0043989 prot_G00284 [chloroplast] + 0.00411388 prot_G00503 [chloroplast] + 0.00354605 prot_G00579 [chloroplast] + 0.0105973 prot_G00800 [chloroplast] + 0.00334461 prot_G00816 [chloroplast] + 0.00721216 prot_G01079 [chloroplast] + 0.0162694 prot_G01576 [chloroplast] + 0.0266649 prot_G01619 [chloroplast] + 0.0033811 prot_G01684 [chloroplast] + 0.0118793 prot_G01726 [chloroplast] + 0.0144323 prot_P56761 [chloroplast] + 0.00342562 prot_P56779 [chloroplast] + 0.00150243 prot_P56781 [chloroplast] + 0.0025454 prot_P56782 [chloroplast] + 0.00239724 prot_P56790 [chloroplast] + 0.00163125 prot_P60129 [chloroplast] + 0.00139477 prot_P61839 [chloroplast] + 0.00161446 prot_P62095 [chloroplast] + 0.00152104 prot_P62100 [chloroplast] + 0.00138054 prot_P62109 [chloroplast] + 0.00172321 prot_P62113 [chloroplast] -> O2, oxygen [chloroplast] + 4 H+, proton [thylakoidLumen] + 2 Plastoquinol-9 [chloroplast]
   Genes: ATTanz_1_CG10040 and ATTanz_1_CG10500 and ATTanz_1_CG10730 and ATTanz_1_CG11570 and ATTanz_1_1G15490 and ATTanz_1_1G42390 and ATTanz_1_1G59910 and ATTanz_1_1G70640 and ATTanz_1_2G14190 and ATTanz_1_2G29960 and ATTanz_1_3G30260 and ATTanz_1_3G46540 and ATTanz_1_4G28350 and AtCg00070 and AtCg00080 and AtCg00220 and AtCg00270 and AtCg00300 and AtCg00550 and AtCg00560 and AtCg00570 and AtCg00580 and AtCg00690 and AtCg00700
   KEGG R09503; MetaNetX MNXR112923

3783. photosystem II, EC 1.10.3.9
   2 H2O, water [chloroplast] + 4 H+, proton [chloroplast] + 4 Photon [chloroplast] + 2 Plastoquinone-9 [chloroplast] + 0.00847227 prot_G00024 [chloroplast] + 0.00585607 prot_G00137 [chloroplast] + 0.00852701 prot_G00232 [chloroplast] + 0.0043989 prot_G00284 [chloroplast] + 0.00411388 prot_G00503 [chloroplast] + 0.00354605 prot_G00579 [chloroplast] + 0.0105973 prot_G00800 [chloroplast] + 0.00334461 prot_G00816 [chloroplast] + 0.00721216 prot_G01079 [chloroplast] + 0.0033811 prot_G01568 [chloroplast] + 0.0106965 prot_G01588 [chloroplast] + 0.0170967 prot_G01601 [chloroplast] + 0.0266649 prot_G01619 [chloroplast] + 0.0144323 prot_P56761 [chloroplast] + 0.00342562 prot_P56779 [chloroplast] + 0.00150243 prot_P56781 [chloroplast] + 0.0025454 prot_P56782 [chloroplast] + 0.00239724 prot_P56790 [chloroplast] + 0.00163125 prot_P60129 [chloroplast] + 0.00139477 prot_P61839 [chloroplast] + 0.00161446 prot_P62095 [chloroplast] + 0.00152104 prot_P62100 [chloroplast] + 0.00138054 prot_P62109 [chloroplast] + 0.00172321 prot_P62113 [chloroplast] -> O2, oxygen [chloroplast] + 4 H+, proton [thylakoidLumen] + 2 Plastoquinol-9 [chloroplast]
   Genes: ATTanz_1_CG10360 and ATTanz_1_CG10500 and ATTanz_1_CG10940 and ATTanz_1_CG11030 and ATTanz_1_1G15490 and ATTanz_1_1G42390 and ATTanz_1_1G59910 and ATTanz_1_1G70640 and ATTanz_1_2G14190 and ATTanz_1_2G29960 and ATTanz_1_3G30260 and ATTanz_1_3G46540 and ATTanz_1_4G28350 and AtCg00070 and AtCg00080 and AtCg00220 and AtCg00270 and AtCg00300 and AtCg00550 and AtCg00560 and AtCg00570 and AtCg00580 and AtCg00690 and AtCg00700
   KEGG R09503; MetaNetX MNXR112923

3784. photosystem II, EC 1.10.3.9
   2 H2O, water [chloroplast] + 4 H+, proton [chloroplast] + 4 Photon [chloroplast] + 2 Plastoquinone-9 [chloroplast] + 0.00847227 prot_G00024 [chloroplast] + 0.00585607 prot_G00137 [chloroplast] + 0.00852701 prot_G00232 [chloroplast] + 0.0043989 prot_G00284 [chloroplast] + 0.00411388 prot_G00503 [chloroplast] + 0.00354605 prot_G00579 [chloroplast] + 0.0105973 prot_G00800 [chloroplast] + 0.00334461 prot_G00816 [chloroplast] + 0.00721216 prot_G01079 [chloroplast] + 0.0106965 prot_G01588 [chloroplast] + 0.0266649 prot_G01619 [chloroplast] + 0.0033811 prot_G01636 [chloroplast] + 0.0170967 prot_G01639 [chloroplast] + 0.0144323 prot_P56761 [chloroplast] + 0.00342562 prot_P56779 [chloroplast] + 0.00150243 prot_P56781 [chloroplast] + 0.0025454 prot_P56782 [chloroplast] + 0.00239724 prot_P56790 [chloroplast] + 0.00163125 prot_P60129 [chloroplast] + 0.00139477 prot_P61839 [chloroplast] + 0.00161446 prot_P62095 [chloroplast] + 0.00152104 prot_P62100 [chloroplast] + 0.00138054 prot_P62109 [chloroplast] + 0.00172321 prot_P62113 [chloroplast] -> O2, oxygen [chloroplast] + 4 H+, proton [thylakoidLumen] + 2 Plastoquinol-9 [chloroplast]
   Genes: ATTanz_1_CG10360 and ATTanz_1_CG10500 and ATTanz_1_CG10930 and ATTanz_1_CG11040 and ATTanz_1_1G15490 and ATTanz_1_1G42390 and ATTanz_1_1G59910 and ATTanz_1_1G70640 and ATTanz_1_2G14190 and ATTanz_1_2G29960 and ATTanz_1_3G30260 and ATTanz_1_3G46540 and ATTanz_1_4G28350 and AtCg00070 and AtCg00080 and AtCg00220 and AtCg00270 and AtCg00300 and AtCg00550 and AtCg00560 and AtCg00570 and AtCg00580 and AtCg00690 and AtCg00700
   KEGG R09503; MetaNetX MNXR112923

3785. photosystem II, EC 1.10.3.9
   2 H2O, water [chloroplast] + 4 H+, proton [chloroplast] + 4 Photon [chloroplast] + 2 Plastoquinone-9 [chloroplast] + 0.00847227 prot_G00024 [chloroplast] + 0.00585607 prot_G00137 [chloroplast] + 0.00852701 prot_G00232 [chloroplast] + 0.0043989 prot_G00284 [chloroplast] + 0.00411388 prot_G00503 [chloroplast] + 0.00354605 prot_G00579 [chloroplast] + 0.0105973 prot_G00800 [chloroplast] + 0.00334461 prot_G00816 [chloroplast] + 0.00721216 prot_G01079 [chloroplast] + 0.0162694 prot_G01576 [chloroplast] + 0.0118793 prot_G01589 [chloroplast] + 0.0033811 prot_G01664 [chloroplast] + 0.0266649 prot_G01698 [chloroplast] + 0.0144323 prot_P56761 [chloroplast] + 0.00342562 prot_P56779 [chloroplast] + 0.00150243 prot_P56781 [chloroplast] + 0.0025454 prot_P56782 [chloroplast] + 0.00239724 prot_P56790 [chloroplast] + 0.00163125 prot_P60129 [chloroplast] + 0.00139477 prot_P61839 [chloroplast] + 0.00161446 prot_P62095 [chloroplast] + 0.00152104 prot_P62100 [chloroplast] + 0.00138054 prot_P62109 [chloroplast] + 0.00172321 prot_P62113 [chloroplast] -> O2, oxygen [chloroplast] + 4 H+, proton [thylakoidLumen] + 2 Plastoquinol-9 [chloroplast]
   Genes: ATTanz_1_CG10300 and ATTanz_1_CG10540 and ATTanz_1_CG10730 and ATTanz_1_CG11260 and ATTanz_1_1G15490 and ATTanz_1_1G42390 and ATTanz_1_1G59910 and ATTanz_1_1G70640 and ATTanz_1_2G14190 and ATTanz_1_2G29960 and ATTanz_1_3G30260 and ATTanz_1_3G46540 and ATTanz_1_4G28350 and AtCg00070 and AtCg00080 and AtCg00220 and AtCg00270 and AtCg00300 and AtCg00550 and AtCg00560 and AtCg00570 and AtCg00580 and AtCg00690 and AtCg00700
   KEGG R09503; MetaNetX MNXR112923

3786. photosystem II, EC 1.10.3.9
   2 H2O, water [chloroplast] + 4 H+, proton [chloroplast] + 4 Photon [chloroplast] + 2 Plastoquinone-9 [chloroplast] + 0.00847227 prot_G00024 [chloroplast] + 0.00585607 prot_G00137 [chloroplast] + 0.00852701 prot_G00232 [chloroplast] + 0.0043989 prot_G00284 [chloroplast] + 0.00411388 prot_G00503 [chloroplast] + 0.00354605 prot_G00579 [chloroplast] + 0.0105973 prot_G00800 [chloroplast] + 0.00334461 prot_G00816 [chloroplast] + 0.00721216 prot_G01079 [chloroplast] + 0.0118793 prot_G01575 [chloroplast] + 0.0033811 prot_G01636 [chloroplast] + 0.0170967 prot_G01673 [chloroplast] + 0.014829 prot_G01779 [chloroplast] + 0.0144323 prot_P56761 [chloroplast] + 0.00342562 prot_P56779 [chloroplast] + 0.00150243 prot_P56781 [chloroplast] + 0.0025454 prot_P56782 [chloroplast] + 0.00239724 prot_P56790 [chloroplast] + 0.00163125 prot_P60129 [chloroplast] + 0.00139477 prot_P61839 [chloroplast] + 0.00161446 prot_P62095 [chloroplast] + 0.00152104 prot_P62100 [chloroplast] + 0.00138054 prot_P62109 [chloroplast] + 0.00172321 prot_P62113 [chloroplast] -> O2, oxygen [chloroplast] + 4 H+, proton [thylakoidLumen] + 2 Plastoquinol-9 [chloroplast]
   Genes: ATTanz_1_CG10110 and ATTanz_1_CG10430 and ATTanz_1_CG11040 and ATTanz_1_CG11250 and ATTanz_1_1G15490 and ATTanz_1_1G42390 and ATTanz_1_1G59910 and ATTanz_1_1G70640 and ATTanz_1_2G14190 and ATTanz_1_2G29960 and ATTanz_1_3G30260 and ATTanz_1_3G46540 and ATTanz_1_4G28350 and AtCg00070 and AtCg00080 and AtCg00220 and AtCg00270 and AtCg00300 and AtCg00550 and AtCg00560 and AtCg00570 and AtCg00580 and AtCg00690 and AtCg00700
   KEGG R09503; MetaNetX MNXR112923

3787. photosystem II, EC 1.10.3.9
   2 H2O, water [chloroplast] + 4 H+, proton [chloroplast] + 4 Photon [chloroplast] + 2 Plastoquinone-9 [chloroplast] + 0.00847227 prot_G00024 [chloroplast] + 0.00585607 prot_G00137 [chloroplast] + 0.00852701 prot_G00232 [chloroplast] + 0.0043989 prot_G00284 [chloroplast] + 0.00411388 prot_G00503 [chloroplast] + 0.00354605 prot_G00579 [chloroplast] + 0.0105973 prot_G00800 [chloroplast] + 0.00334461 prot_G00816 [chloroplast] + 0.00721216 prot_G01079 [chloroplast] + 0.0118793 prot_G01575 [chloroplast] + 0.0170967 prot_G01601 [chloroplast] + 0.0033811 prot_G01664 [chloroplast] + 0.014829 prot_G01779 [chloroplast] + 0.0144323 prot_P56761 [chloroplast] + 0.00342562 prot_P56779 [chloroplast] + 0.00150243 prot_P56781 [chloroplast] + 0.0025454 prot_P56782 [chloroplast] + 0.00239724 prot_P56790 [chloroplast] + 0.00163125 prot_P60129 [chloroplast] + 0.00139477 prot_P61839 [chloroplast] + 0.00161446 prot_P62095 [chloroplast] + 0.00152104 prot_P62100 [chloroplast] + 0.00138054 prot_P62109 [chloroplast] + 0.00172321 prot_P62113 [chloroplast] -> O2, oxygen [chloroplast] + 4 H+, proton [thylakoidLumen] + 2 Plastoquinol-9 [chloroplast]
   Genes: ATTanz_1_CG10110 and ATTanz_1_CG10430 and ATTanz_1_CG11030 and ATTanz_1_CG11260 and ATTanz_1_1G15490 and ATTanz_1_1G42390 and ATTanz_1_1G59910 and ATTanz_1_1G70640 and ATTanz_1_2G14190 and ATTanz_1_2G29960 and ATTanz_1_3G30260 and ATTanz_1_3G46540 and ATTanz_1_4G28350 and AtCg00070 and AtCg00080 and AtCg00220 and AtCg00270 and AtCg00300 and AtCg00550 and AtCg00560 and AtCg00570 and AtCg00580 and AtCg00690 and AtCg00700
   KEGG R09503; MetaNetX MNXR112923

3788. photosystem II, EC 1.10.3.9
   2 H2O, water [chloroplast] + 4 H+, proton [chloroplast] + 4 Photon [chloroplast] + 2 Plastoquinone-9 [chloroplast] + 0.00847227 prot_G00024 [chloroplast] + 0.00585607 prot_G00137 [chloroplast] + 0.00852701 prot_G00232 [chloroplast] + 0.0043989 prot_G00284 [chloroplast] + 0.00411388 prot_G00503 [chloroplast] + 0.00354605 prot_G00579 [chloroplast] + 0.0105973 prot_G00800 [chloroplast] + 0.00334461 prot_G00816 [chloroplast] + 0.00721216 prot_G01079 [chloroplast] + 0.0033811 prot_G01568 [chloroplast] + 0.0118793 prot_G01575 [chloroplast] + 0.0167511 prot_G01767 [chloroplast] + 0.014829 prot_G01779 [chloroplast] + 0.0144323 prot_P56761 [chloroplast] + 0.00342562 prot_P56779 [chloroplast] + 0.00150243 prot_P56781 [chloroplast] + 0.0025454 prot_P56782 [chloroplast] + 0.00239724 prot_P56790 [chloroplast] + 0.00163125 prot_P60129 [chloroplast] + 0.00139477 prot_P61839 [chloroplast] + 0.00161446 prot_P62095 [chloroplast] + 0.00152104 prot_P62100 [chloroplast] + 0.00138054 prot_P62109 [chloroplast] + 0.00172321 prot_P62113 [chloroplast] -> O2, oxygen [chloroplast] + 4 H+, proton [thylakoidLumen] + 2 Plastoquinol-9 [chloroplast]
   Genes: ATTanz_1_CG10110 and ATTanz_1_CG10430 and ATTanz_1_CG10940 and ATTanz_1_CG11350 and ATTanz_1_1G15490 and ATTanz_1_1G42390 and ATTanz_1_1G59910 and ATTanz_1_1G70640 and ATTanz_1_2G14190 and ATTanz_1_2G29960 and ATTanz_1_3G30260 and ATTanz_1_3G46540 and ATTanz_1_4G28350 and AtCg00070 and AtCg00080 and AtCg00220 and AtCg00270 and AtCg00300 and AtCg00550 and AtCg00560 and AtCg00570 and AtCg00580 and AtCg00690 and AtCg00700
   KEGG R09503; MetaNetX MNXR112923

3789. photosystem II, EC 1.10.3.9
   2 H2O, water [chloroplast] + 4 H+, proton [chloroplast] + 4 Photon [chloroplast] + 2 Plastoquinone-9 [chloroplast] + 0.00847227 prot_G00024 [chloroplast] + 0.00585607 prot_G00137 [chloroplast] + 0.00852701 prot_G00232 [chloroplast] + 0.0043989 prot_G00284 [chloroplast] + 0.00411388 prot_G00503 [chloroplast] + 0.00354605 prot_G00579 [chloroplast] + 0.0105973 prot_G00800 [chloroplast] + 0.00334461 prot_G00816 [chloroplast] + 0.00721216 prot_G01079 [chloroplast] + 0.0118793 prot_G01575 [chloroplast] + 0.0170967 prot_G01639 [chloroplast] + 0.0033811 prot_G01765 [chloroplast] + 0.014829 prot_G01779 [chloroplast] + 0.0144323 prot_P56761 [chloroplast] + 0.00342562 prot_P56779 [chloroplast] + 0.00150243 prot_P56781 [chloroplast] + 0.0025454 prot_P56782 [chloroplast] + 0.00239724 prot_P56790 [chloroplast] + 0.00163125 prot_P60129 [chloroplast] + 0.00139477 prot_P61839 [chloroplast] + 0.00161446 prot_P62095 [chloroplast] + 0.00152104 prot_P62100 [chloroplast] + 0.00138054 prot_P62109 [chloroplast] + 0.00172321 prot_P62113 [chloroplast] -> O2, oxygen [chloroplast] + 4 H+, proton [thylakoidLumen] + 2 Plastoquinol-9 [chloroplast]
   Genes: ATTanz_1_CG10110 and ATTanz_1_CG10430 and ATTanz_1_CG10930 and ATTanz_1_CG11360 and ATTanz_1_1G15490 and ATTanz_1_1G42390 and ATTanz_1_1G59910 and ATTanz_1_1G70640 and ATTanz_1_2G14190 and ATTanz_1_2G29960 and ATTanz_1_3G30260 and ATTanz_1_3G46540 and ATTanz_1_4G28350 and AtCg00070 and AtCg00080 and AtCg00220 and AtCg00270 and AtCg00300 and AtCg00550 and AtCg00560 and AtCg00570 and AtCg00580 and AtCg00690 and AtCg00700
   KEGG R09503; MetaNetX MNXR112923

Subsystem: Lightreactions